One subsystem of Lactobacillus rhamnosus strain Lrh19 (Tjmoutinho/Lactobacillus), a genome-scale metabolic model of Lacticaseibacillus rhamnosus: 4 reactions and 3 genes.
The model file names no subsystems; reactions are grouped by the subsystem or pathway that their identifiers have in BiGG, VMH, KEGG or MetaCyc, so a group may be only a fragment of its pathway.

1. rxn03366, EC 1.2.1.-
   H2O + NADP + 5-(2'-Formylethyl)-4,6-dihydroxypicolinate <=> NADPH + 2 H+ + 5-(2'-Carboxyethyl)-4,6-dihydroxypicolinate  (cytosol)
   Genes: 47715_._146_._peg_._357

2. rxn03365, EC 1.2.1.-
   H2O + NAD + 5-(2'-Formylethyl)-4,6-dihydroxypicolinate <=> NADH + 2 H+ + 5-(2'-Carboxyethyl)-4,6-dihydroxypicolinate  (cytosol)
   Genes: 47715_._146_._peg_._357

3. 2-oxoadipate dehydrogenase complex, EC 1.2.4.2, 1.8.1.4, 2.3.1.61
   NAD + CoA + H+ + 2-Oxoadipate <=> NADH + CO2 + Glutaryl-CoA  (cytosol)
   Genes: 47715_._146_._peg_._1829

4. Indole-3-acetamide amidohydrolase, EC 3.5.1.4
   H2O + Indole-3-acetamide => NH3 + Indoleacetate  (cytosol)
   Genes: 47715_._146_._peg_._233

Subsystem: Tryptophan metabolism